Ubiquinone and other terpenoid-quinone biosynthesis in an organism or community that the file does not name
Subsystem of bin31.mdl (vicru93/Community-scale-metabolic-modelling-in-AD), a genome-scale metabolic model of an organism or community that the file does not name. It holds 8 reactions.
The model file names no subsystems; reactions are grouped by the subsystem or pathway that their identifiers have in BiGG, VMH, KEGG or MetaCyc, so a group may be only a fragment of its pathway.

- 4-Hydroxybenzoate + Farnesylfarnesylgeraniol -> 3-Octaprenyl-4-hydroxybenzoate + PPi + H+ in the cytosol. all-trans-octaprenyl-diphosphate:4-hydroxybenzoate 3-octaprenyltransferase (EC 2.5.1.39, 2.5.1.-), no gene assigned. Rhea 27785, 27783; KEGG R05615; MetaNetX MNXR100566.
- H+ + 3-Octaprenyl-4-hydroxybenzoate -> CO2 + 2-Octaprenylphenol in the cytosol. 3-octaprenyl-4-hydroxybenzoate carboxy-lyase (EC 4.1.1.-), no gene assigned. Rhea 27779, 27781; KEGG R04986; MetaNetX MNXR102201.
- Chorismate -> Isochorismate in the cytosol. Chorismate hydroxymutase (EC 5.4.4.2, 5.4.99.6), no gene assigned. Rhea 18988; KEGG R01717; MetaNetX MNXR100784.
- Isochorismate + 2-Oxoglutarate + H+ -> CO2 + 2-Succinyl-5-enolpyruvyl-6-hydroxy-3-cyclohexene-1-carboxylate in the cytosol. 2-succinyl-5-enolpyruvyl-6-hydroxy-3-cyclohexene-1-carboxylate synthase (EC 2.2.1.9), no gene assigned. Rhea 25596, 25594; KEGG R08165; MetaNetX MNXR104329, MNXR115179.
- 2-Succinyl-5-enolpyruvyl-6-hydroxy-3-cyclohexene-1-carboxylate -> SHCHC + Pyruvate in the cytosol. 2-succinyl-6-hydroxy-2,4-cyclohexadiene-1-carboxylate synthase (EC 4.2.99.20), no gene assigned. Rhea 25600, 25598; KEGG R08166; MetaNetX MNXR122756, MNXR111742.
- SHCHC -> H2O + Succinylbenzoate in the cytosol. (1R,6R)-6-hydroxy-2-succinylcyclohexa-2,4-diene-1-carboxylate hydrolyase (2-succinylbenzoate-forming) (EC 4.2.1.113), no gene assigned. Rhea 10197, 10199; KEGG R04031; MetaNetX MNXR108605.
- Succinylbenzoate + ATP + CoA -> PPi + AMP + H+ + Succinylbenzoyl-CoA in the cytosol. O-Succinylbenzoate:CoA ligase (AMP-forming) (EC 6.2.1.26), no gene assigned. Rhea 17012, 17010; KEGG R04030; MetaNetX MNXR142014, MNXR104612.
- S-Adenosyl-L-methionine + 2-Octaprenyl-6-hydroxyphenol -> S-Adenosyl-homocysteine + H+ + 2-Octaprenyl-6-methoxyphenol in the cytosol. S-adenosyl-L-methionine:3-(all-trans-octaprenyl)benzene-1,2-diol 2-O-methyltransferase (EC 2.1.1.222), no gene assigned. Rhea 27773, 27771; KEGG R04988; MetaNetX MNXR102170.